Path2Models BMID000000142124: Glutathione metabolism
Organism: Chlamydia psittaci CP3
4 reactions and 3 genes.
The model assigns no subsystems; reactions are grouped by the KEGG pathway of their KEGG reaction, so a group may be only a fragment of its pathway. Arrows are two-way because the pipeline did not curate directions.

- CO(2) + D-ribulose 5-phosphate(2-) + NADPH <=> 6-phosphonatooxy-D-gluconate + NADP(+) in the intracellular. 6-phospho-D-gluconate:NADP+ 2-oxidoreductase (decarboxylating) (EC 1.1.1.-, 1.1.1.44), encoded by B711_0504.
- H(+) + 6-O-phosphono-D-glucono-1,5-lactone + NADPH <=> NADP(+) + beta-D-glucose 6-phosphate(2-) in the intracellular. D-glucose-6-phosphate:NADP+ 1-oxidoreductase (EC 1.1.1.49), encoded by B711_0623.
- H2O + L-cysteinylglycine <=> glycine + L-cysteine zwitterion in the intracellular. L-cysteinylglycine dipeptidase (EC 3.4.11.1, 3.4.11.2, 3.4.11.23, 3.4.13.-, 3.4.13.18, 3.4.13.3), encoded by B711_0473.
- H2O + R-S-Cysteinylglycine <=> S-alkyl-L-cysteine + glycine in the intracellular. R04951 (EC 3.4.11.1, 3.4.11.2, 3.4.11.23, 3.4.13.-), encoded by B711_0473.

Genes: B711_0504, B711_0623, B711_0473